A KEGG organism pathway
Organism: Onychostoma macrolepis (Eukaryotes > Animals > Fishes > Cypriniformes) (part 12 of 14)
Derived from the reference map by orthology, which does not show that the pathway is active here.

## Further reactions
Glutathione <=> (5-L-Glutamyl)-L-amino acid. Glutathione + L-Amino acid <=> Cys-Gly + (5-L-Glutamyl)-L-amino acid (R01262, EC 2.3.2.2). Catalysed by gamma-glutamyltranspeptidase / glutathione hydrolase: 131532590, si:ch73-337l15.2; gamma-glutamyltranspeptidase / glutathione hydrolase / leukotriene-C4 hydrolase: 131547574, 131547622, ggt1b, ggt5b.
(5-L-Glutamyl)-L-amino acid <=> 5-Oxoproline. (5-L-Glutamyl)-L-amino acid <=> 5-Oxoproline + L-Amino acid (R03749, EC 4.3.2.9). Catalysed by gamma-glutamylcyclotransferase: ggctb, ggcta.
Glutathione <=> R-S-Glutathione. RX + Glutathione <=> Halide + R-S-Glutathione (R03522, EC 2.5.1.18). Catalysed by glutathione S-transferase: 131526154, 131526298, mgst3a (131526578), gstt1b (131528784), mgst1.1 (131539481), mgst1.2 (131539482), 131540808, 131541018, 131541167, 131545469, 131545470, gstt1a (131545801), mgst3b (131551701), gsta.1 (131552225), 131552634, 131552776, mgst2 (131552947); glutathione S-transferase kappa 1: 131522392; glutathione S-transferase P: gstp1.2 (131553102); glutathione transferase: lancl1 (131542520).
R-S-Glutathione <=> R-S-Cysteinylglycine. R-S-Glutathione + H2O <=> R-S-Cysteinylglycine + L-Glutamate (R03916, EC 2.3.2.2). Catalysed by gamma-glutamyltranspeptidase / glutathione hydrolase: 131532590, si:ch73-337l15.2; gamma-glutamyltranspeptidase / glutathione hydrolase / leukotriene-C4 hydrolase: 131547574, 131547622, ggt1b, ggt5b.
R-S-Cysteinylglycine <=> S-Substituted L-cysteine. R-S-Cysteinylglycine + H2O <=> S-Substituted L-cysteine + Glycine (R04951, EC 3.4.11.1, 3.4.11.2). Catalysed by aminopeptidase N: 131533927, 131533928, 131533929, 131533930, anpepla, anpepa; cytosol aminopeptidase: lap3.
S-Substituted L-cysteine <=> S-Substituted N-acetyl-L-cysteine. Acetyl-CoA + S-Substituted L-cysteine <=> CoA + S-Substituted N-acetyl-L-cysteine (R04950, EC 2.3.1.80). Catalysed by N-acetyltransferase 8: nat8l2 (131542460), nat8 (131552183).
Glutathione disulfide <=> Glutathione. 2 Glutathione + NADP+ <=> Glutathione disulfide + NADPH + H+ (R00115, EC 1.8.1.7). Catalysed by glutathione reductase (NADPH): gsr (131553798).
Glutathione <=> 5-Oxoproline + Cys-Gly. Glutathione <=> Cys-Gly + 5-Oxoproline (R11861, EC 4.3.2.7). Catalysed by glutathione-specific gamma-glutamylcyclotransferase: chac1 (131526738), chac2 (131551301).
Glutathione disulfide <=> Glutathione. Hydrogen peroxide + 2 Glutathione <=> Glutathione disulfide + 2 H2O (R00274, EC 1.11.1.9). Catalysed by glutathione peroxidase: gpx2 (131523326), gpx7 (131532236), gpx1b (131542019), gpx1a (131549095), gpx9 (131551223), gpx3 (131552870).
Glutathione disulfide <=> Glutathione. Insulin + 2 Glutathione <=> Reduced insulin + Glutathione disulfide (R02824, EC 1.8.4.2). Catalysed by protein-disulfide reductase (glutathione): txndc12 (131526909).
Glutathione disulfide <=> Glutathione. Lipid hydroperoxide + 2 Glutathione <=> Lipid + Glutathione disulfide + 2 H2O (R03167, EC 1.11.1.12). Catalysed by phospholipid-hydroperoxide glutathione peroxidase: 131522086, gpx4a (131530650).
Glutathione disulfide <=> Glutathione. Protein dithiol + Glutathione disulfide <=> Protein disulfide + 2 Glutathione (R03915, EC 1.8.4.2). Catalysed by protein-disulfide reductase (glutathione): txndc12.
Glutathione disulfide <=> Glutathione. 2 Glutathione + ROOH <=> Glutathione disulfide + H2O + ROH (R12578, EC 1.11.1.27). Catalysed by peroxiredoxin 6: prdx6, 131552074, 131552093.
Lc4Cer <=> 3'-isoLM1. CMP-N-acetylneuraminate + Lc4Cer <=> CMP + 3'-isoLM1 (R06153, EC 2.4.3.6). Catalysed by N-acetyllactosaminide alpha-2,3-sialyltransferase (sialyltransferase 6): st3gal3a (131542160), st3gal3b (131552715); beta-galactoside alpha-2,3-sialyltransferase (sialyltransferase 4C): st3gal4 (131524048).
Paragloboside <=> nLc5Cer. UDP-N-acetyl-D-glucosamine + Paragloboside <=> UDP + nLc5Cer (R05975, EC 2.4.1.149). Catalysed by N-acetyllactosaminide beta-1,3-N-acetylglucosaminyltransferase: b3gnt2b (131522866), si:dkey-175m17.6 (131529103), b3gnt2a (131548999), si:dkey-160o24.3 (131553115); beta-1,3-N-acetylglucosaminyltransferase 3: b3gnt3.4 (131545379), 131546315.
nLc5Cer <=> nLc6Cer. UDP-D-galactose + nLc5Cer <=> UDP + nLc6Cer (R06033, EC 2.4.1.-). Catalysed by beta-1,4-galactosyltransferase 1: b4galt1, b4galt1l; beta-1,4-galactosyltransferase 3: si:dkey-199f5.8, b4galt3; beta-1,4-galactosyltransferase 4: b4galt4.
IV2Fuc-nLc4Cer <=> III3,IV2Fuc-nLc4Cer. GDP-L-fucose + IV2Fuc-nLc4Cer <=> GDP + III3,IV2Fuc-nLc4Cer (R06095, EC 2.4.1.152). Catalysed by 4-galactosyl-N-acetylglucosaminide 3-alpha-L-fucosyltransferase: fut9a (131523172).
Paragloboside <=> III3Fuc-nLc4Cer. GDP-L-fucose + Paragloboside <=> GDP + III3Fuc-nLc4Cer (R06025, EC 2.4.1.152). Catalysed by 4-galactosyl-N-acetylglucosaminide 3-alpha-L-fucosyltransferase: fut9a.
L-Fucose <=> L-Fucono-1,5-lactone. L-Fucose + NAD+ <=> L-Fucono-1,5-lactone + NADH + H+ (R08926, EC 1.1.1.122). Catalysed by D-threo-aldose 1-dehydrogenase: hsd17b14.
Dolichyl diphosphate <=> Dolichyl phosphate. Dolichyl diphosphate + H2O <=> Dolichyl phosphate + Orthophosphate (R01004, EC 3.6.1.43). Catalysed by dolichyldiphosphatase: dolpp1 (131529384).
Peptide <=> L-Proline. Peptide + H2O <=> L-Proline + Peptide (R00135, EC 3.4.11.5). Catalysed by cytosol aminopeptidase: lap3.
Pyridoxal <=> Pyridoxal phosphate. Pyridoxal phosphate + H2O <=> Pyridoxal + Orthophosphate (R00173, EC 3.1.3.74). Catalysed by pyridoxal phosphatase: pdxp; pyridoxal phosphate phosphatase PHOSPHO2: phospho2.
P1,P3-Bis(5'-adenosyl) triphosphate <=> ADP. P1,P3-Bis(5'-adenosyl) triphosphate + H2O <=> ADP + AMP (R00187, EC 3.6.1.29). Catalysed by bis(5'-adenosyl)-triphosphatase: fhit (131548982); ectonucleotide pyrophosphatase/phosphodiesterase family member 4: enpp4 (131523067).
4-Hydroxy-2-oxoglutarate <=> Glyoxylate. 4-Hydroxy-2-oxoglutarate <=> Pyruvate + Glyoxylate (R00470, EC 4.1.3.16). Catalysed by 4-hydroxy-2-oxoglutarate aldolase: hoga1.
L-Asparagine <=> L-Aspartate. L-Asparagine + H2O <=> L-Aspartate + Ammonia (R00485, EC 3.5.1.1). Catalysed by L-asparaginase / beta-aspartyl-peptidase: asrgl1 (131551706), si:dkey-103j14.5 (131552714).
L-Asparagine <=> L-Aspartate. ATP + L-Aspartate + L-Glutamine + H2O <=> AMP + Diphosphate + L-Asparagine + L-Glutamate (R00578, EC 6.3.5.4). Catalysed by asparagine synthase (glutamine-hydrolysing): 131523140, asns (131525911).
ITP <=> IDP. ITP + H2O <=> IDP + Orthophosphate (R00719, EC 3.6.1.5). Catalysed by apyrase: entpd3, entpd8, entpd1.
IDP <=> IMP. IDP + H2O <=> IMP + Orthophosphate (R00961, EC 3.6.1.5, 3.6.1.6, 3.6.1.64). Catalysed by apyrase: entpd3, entpd8, entpd1; ectonucleoside triphosphate diphosphohydrolase 5/6: entpd6, entpd5a; soluble calcium-activated nucleotidase 1: cant1a, cant1b; ectonucleoside triphosphate diphosphohydrolase 4: entpd4; U8 snoRNA-decapping enzyme: zgc:103759 (131532141).
ITP <=> IMP. ITP + H2O <=> IMP + Diphosphate (R00720, EC 3.6.1.66). Catalysed by XTP/dITP diphosphohydrolase: itpa.
ITP <=> IDP. ATP + IDP <=> ADP + ITP (R00722, EC 2.7.4.6). Catalysed by nucleoside-diphosphate kinase: 131526354, nme6, nme3, nme4, nme7, nme2a; adenylate/nucleoside-diphosphate kinase: ak9.
Ethanol <=> Acetaldehyde. Ethanol + NADP+ <=> Acetaldehyde + NADPH + H+ (R00746, EC 1.1.1.2). Catalysed by alcohol dehydrogenase (NADP+): akr1a1a, akr1a1b.
Ethanol <=> Acetaldehyde. Ethanol + NAD+ <=> Acetaldehyde + NADH + H+ (R00754, EC 1.1.1.1). Catalysed by S-(hydroxymethyl)glutathione dehydrogenase / alcohol dehydrogenase: adh8a, 131551803, zgc:77938, adh5l, adh5.
D-Sorbitol <=> D-Fructose. D-Sorbitol + NAD+ <=> D-Fructose + NADH + H+ (R00875, EC 1.1.1.14). Catalysed by L-iditol 2-dehydrogenase: 131544092, 131544093.
P1,P4-Bis(5'-uridyl) tetraphosphate <=> UTP. P1,P4-Bis(5'-uridyl) tetraphosphate + H2O <=> UTP + UMP (R00969, EC 3.6.1.17). Catalysed by bis(5'-nucleosidyl)-tetraphosphatase: nudt2.
Dolichyl phosphate D-mannose <=> GDP-mannose + Dolichyl phosphate. GDP-mannose + Dolichyl phosphate <=> GDP + Dolichyl phosphate D-mannose (R01009, EC 2.4.1.83). Catalysed by dolichol-phosphate mannosyltransferase: dpm1 (131532468); dolichol phosphate-mannose biosynthesis regulatory protein: dpm2; dolichol-phosphate mannosyltransferase subunit 3: dpm3 (131526157).
D-Ribose <=> D-Ribose 5-phosphate. ATP + D-Ribose <=> ADP + D-Ribose 5-phosphate (R01051, EC 2.7.1.15). Catalysed by ribokinase: rbks (131523333).
ADP-ribose <=> D-Ribose 5-phosphate. ADP-ribose + H2O <=> AMP + D-Ribose 5-phosphate (R01054, EC 3.6.1.13, 3.6.1.53). Catalysed by manganese-dependent ADP-ribose/CDP-alcohol diphosphatase: adprm (131551042); ADP-ribose diphosphatase / 8-oxo-dGDP phosphatase / ADP-D-ribose pyrophosphorylase: nudt5 (131539549); ADP-ribose diphosphatase: nudt9 (131536057).
Histamine <=> L-Histidine. L-Histidine <=> Histamine + CO2 (R01167, EC 4.1.1.22). Catalysed by histidine decarboxylase: hdc (131524127).
P1,P4-Bis(5'-guanosyl) tetraphosphate <=> GTP. P1,P4-Bis(5'-guanosyl) tetraphosphate + H2O <=> GTP + GMP (R01232, EC 3.6.1.17). Catalysed by bis(5'-nucleosidyl)-tetraphosphatase: nudt2.
2-Oxosuccinamate <=> Oxaloacetate. 2-Oxosuccinamate + H2O <=> Oxaloacetate + Ammonia (R00348, EC 3.5.1.3). Catalysed by omega-amidase: nit2.
Acyl-[acyl-carrier protein] <=> trans-2,3-Dehydroacyl-[acyl-carrier protein]. Acyl-[acyl-carrier protein] + NADP+ <=> trans-2,3-Dehydroacyl-[acyl-carrier protein] + NADPH + H+ (R01404, EC 1.3.1.-). Catalysed by fatty acid synthase, animal type: fasn; mitochondrial enoyl-[acyl-carrier protein] reductase / trans-2-enoyl-CoA reductase: mecr.
D-Xylose <=> D-Xylonolactone. D-Xylose + NADP+ <=> D-Xylonolactone + NADPH + H+ (R01430, EC 1.1.1.179). Catalysed by dihydrodiol dehydrogenase / D-xylose 1-dehydrogenase (NADP): dhdh.2 (131523912), dhdh.1 (131524552).
D-Xylose <=> Xylitol. Xylitol + NADP+ <=> D-Xylose + NADPH + H+ (R01431, EC 1.1.1.21). Catalysed by aldehyde reductase: akr1b1.2.
Cob(I)alamin <=> Cobamide coenzyme. ATP + Cob(I)alamin <=> Triphosphate + Cobamide coenzyme (R01492, EC 2.5.1.17). Catalysed by cob(I)alamin adenosyltransferase: mmab.
Deoxycytidine <=> dCMP. dCMP + H2O <=> Deoxycytidine + Orthophosphate (R01664, EC 3.1.3.5, 3.1.3.89). Catalysed by 5'-nucleotidase: nt5c1ab, nt5c1aa, nt5c1bb, 131534235, nt5c2b, nt5c2l1, 131550583, 131552382, nt5c2a; 5'-deoxynucleotidase: hddc2; 5'-nucleotidase: nt5e.
Deoxycytidine <=> dCMP. ATP + Deoxycytidine <=> ADP + dCMP (R01666, EC 2.7.1.74). Catalysed by deoxycitidine/deoxyadenosine/deoxyguanosine kinase: dck, zgc:110540.
Butanoic acid <=> Butanoyl-CoA. ATP + Butanoic acid + CoA <=> AMP + Diphosphate + Butanoyl-CoA (R01176, EC 6.2.1.2). Catalysed by medium-chain acyl-CoA synthetase: acsm3 (131525726).
Pyridoxal <=> 4-Pyridoxate. Pyridoxal + Oxygen + H2O <=> 4-Pyridoxate + Hydrogen peroxide (R01709, EC 1.2.3.1). Catalysed by aldehyde oxidase: aox5, aox6.
Pyridoxal <=> Pyridoxamine. Pyridoxamine + H2O + Oxygen <=> Pyridoxal + Ammonia + Hydrogen peroxide (R01710, EC 1.4.3.5). Catalysed by pyridoxamine 5'-phosphate oxidase: pnpo.
Pyridoxal <=> Pyridoxine. Pyridoxine + Oxygen <=> Pyridoxal + Hydrogen peroxide (R01711, EC 1.4.3.5). Catalysed by pyridoxamine 5'-phosphate oxidase: pnpo.
(R)-S-Lactoylglutathione <=> (R)-Lactate. (R)-S-Lactoylglutathione + H2O <=> Glutathione + (R)-Lactate (R01736, EC 3.1.2.6). Catalysed by hydroxyacylglutathione hydrolase: hagh (131536630).
D-Sorbitol <=> alpha-D-Glucose. D-Sorbitol + NADP+ <=> alpha-D-Glucose + NADPH + H+ (R01787, EC 1.1.1.21). Catalysed by aldehyde reductase: akr1b1.2.
Sedoheptulose <=> Sedoheptulose 7-phosphate. ATP + Sedoheptulose <=> ADP + Sedoheptulose 7-phosphate (R01844, EC 2.7.1.14). Catalysed by sedoheptulokinase: shpk (131541044).
D-Glucosamine <=> D-Glucosamine 6-phosphate. ATP + D-Glucosamine <=> ADP + D-Glucosamine 6-phosphate (R01961, EC 2.7.1.1). Catalysed by hexokinase: hk2, hkdc1, hk1.
Histamine <=> Imidazole-4-acetaldehyde. Histamine + Oxygen + H2O <=> Imidazole-4-acetaldehyde + Ammonia + Hydrogen peroxide (R02150, EC 1.4.3.22). Catalysed by diamine oxidase: aoc1.
Imidazole-4-acetaldehyde <=> Imidazole-4-acetate. Imidazole-4-acetaldehyde + NAD+ + H2O <=> Imidazole-4-acetate + NADH + H+ (R04065, EC 1.2.1.3). Catalysed by aldehyde dehydrogenase (NAD+): aldh3a2a, aldh3a1, aldh3a2b, aldh16a1, 131541617; aldehyde dehydrogenase family 9 member A1: aldh9a1b, aldh9a1a.1; aldehyde dehydrogenase family 7 member A1: aldh7a1.
Histamine <=> N-Methylhistamine. S-Adenosyl-L-methionine + Histamine <=> S-Adenosyl-L-homocysteine + N-Methylhistamine (R02155, EC 2.1.1.8). Catalysed by histamine N-methyltransferase: hnmt (131547230).
N-Methylhistamine <=> Methylimidazole acetaldehyde. N-Methylhistamine + H2O + Oxygen <=> Methylimidazole acetaldehyde + Ammonia + Hydrogen peroxide (R04674, EC 1.4.3.22, 1.4.3.4). Catalysed by monoamine oxidase: maoa, si:ch211-127i16.2; diamine oxidase: aoc1.
Methylimidazole acetaldehyde <=> Methylimidazoleacetic acid. Methylimidazole acetaldehyde + NAD+ + H2O <=> Methylimidazoleacetic acid + NADH + H+ (R04996, EC 1.2.1.5). Catalysed by aldehyde dehydrogenase (NAD(P)+): aldh3b1.
5alpha-Pregnane-3,20-dione <=> Progesterone. 5alpha-Pregnane-3,20-dione + NADP+ <=> Progesterone + NADPH + H+ (R02208, EC 1.3.1.22). Catalysed by 3-oxo-5-alpha-steroid 4-dehydrogenase 1: srd5a1; 3-oxo-5-alpha-steroid 4-dehydrogenase 2: srd5a2a, srd5a2b; 3-oxo-5-alpha-steroid 4-dehydrogenase 3 / polyprenol reductase: srd5a3.
Prostaglandin H2 <=> Prostaglandin G2. Prostaglandin H2 + Acceptor + H2O <=> Prostaglandin G2 + Reduced acceptor (R00073, EC 1.14.99.1). Catalysed by prostaglandin-endoperoxide synthase 1: ptgs1 (131540425); prostaglandin-endoperoxide synthase 2: ptgs2a (131524712), ptgs2b (131527224).
Prostaglandin G2 <=> Arachidonate. Arachidonate + 2 Oxygen <=> Prostaglandin G2 (R01590, EC 1.14.99.1). Catalysed by prostaglandin-endoperoxide synthase 1: ptgs1; prostaglandin-endoperoxide synthase 2: ptgs2a, ptgs2b.
Arachidonate <=> Phosphatidylcholine. Phosphatidylcholine + H2O <=> 1-Acyl-sn-glycero-3-phosphocholine + Arachidonate (R01317, EC 3.1.1.4). Catalysed by secretory phospholipase A2: pla2g10, pla2g12a, pla2g3, pla2g12b, proca1; phospholipase B1, membrane-associated: plb1, si:dkey-177p2.18; cytosolic phospholipase A2: pla2g4f.2, pla2g4f.1, pla2g4aa, 131525652, pla2g4ab, 131540116, 131540135, 131540148, 131540717, 131540815, 131540817, 131540818, 131541104, 131541107, 131541377; calcium-independent phospholipase A2: pla2g6; HRAS-like suppressor 3: 131525185, 131537678, 131553184, 131553442.
Arachidonate <=> 12(S)-HPETE. Arachidonate + Oxygen <=> 12(S)-HPETE (R01596, EC 1.13.11.31). Catalysed by arachidonate 12-lipoxygenase: alox12 (131543981).
12(S)-HPETE <=> Hepoxilin A3 (R07039, EC 5.4.4.7). Catalysed by hydroperoxy icosatetraenoate dehydratase/isomerase: si:dkey-17e16.9 (131528522).
12(S)-HPETE <=> Hepoxilin B3 (R07040, EC 5.4.4.7). Catalysed by hydroperoxy icosatetraenoate dehydratase/isomerase: si:dkey-17e16.9.
Arachidonate <=> 14,15-EET. Arachidonate + Oxygen + NADPH + H+ <=> 14,15-EET + NADP+ + H2O (R07048, EC 1.14.14.1). Catalysed by cytochrome P450 family 2 subfamily J: 131526777, 131526778, 131538917.
14,15-EET <=> 14,15-DHET. 14,15-EET + H2O <=> 14,15-DHET (R07108, EC 3.3.2.10). Catalysed by soluble epoxide hydrolase / lipid-phosphate phosphatase: ephx2.
Arachidonate <=> 11,12-EET. Arachidonate + Oxygen + NADPH + H+ <=> 11,12-EET + NADP+ + H2O (R07050, EC 1.14.14.1). Catalysed by cytochrome P450 family 2 subfamily J: 131526777, 131526778, 131538917.
11,12-EET <=> 11,12-DHET. 11,12-EET + H2O <=> 11,12-DHET (R07109, EC 3.3.2.10). Catalysed by soluble epoxide hydrolase / lipid-phosphate phosphatase: ephx2.
Arachidonate <=> 8,9-EET. Arachidonate + Oxygen + NADPH + H+ <=> 8,9-EET + NADP+ + H2O (R07051, EC 1.14.14.1). Catalysed by cytochrome P450 family 2 subfamily J: 131526777, 131526778, 131538917.
8,9-EET <=> 8,9-DHET. 8,9-EET + H2O <=> 8,9-DHET (R07110, EC 3.3.2.10). Catalysed by soluble epoxide hydrolase / lipid-phosphate phosphatase: ephx2.
Arachidonate <=> 5,6-EET. Arachidonate + Oxygen + NADPH + H+ <=> 5,6-EET + NADP+ + H2O (R07052, EC 1.14.14.1). Catalysed by cytochrome P450 family 2 subfamily J: 131526777, 131526778, 131538917.
5,6-EET <=> 5,6-DHET. 5,6-EET + H2O <=> 5,6-DHET (R07111, EC 3.3.2.10). Catalysed by soluble epoxide hydrolase / lipid-phosphate phosphatase: ephx2.
Prostaglandin H2 <=> Prostaglandin I2 (R02267, EC 5.3.99.4). Catalysed by prostacyclin synthase: ptgis (131542923).
Prostaglandin D2 <=> Prostaglandin H2. Prostaglandin H2 <=> Prostaglandin D2 (R02266, EC 5.3.99.2). Catalysed by prostaglandin-H2 D-isomerase: 131523592, 131533472, zgc:153704 (131541486).
Thromboxane A2 <=> Prostaglandin H2. Prostaglandin H2 <=> Thromboxane A2 (R02268, EC 5.3.99.5). Catalysed by thromboxane-A synthase: tbxas1 (131524225).
Nicotinamide-beta-riboside <=> Nicotinamide. Nicotinamide-beta-riboside + Orthophosphate <=> Nicotinamide + alpha-D-Ribose 1-phosphate (R02294, EC 2.4.2.1). Catalysed by purine-nucleoside phosphorylase: pnp4b, pnp5b, pnp6, pnp5a, pnp4a.
Nicotinamide-beta-riboside <=> Nicotinamide D-ribonucleotide. Nicotinamide D-ribonucleotide + H2O <=> Nicotinamide-beta-riboside + Orthophosphate (R02323, EC 3.1.3.5). Catalysed by 5'-nucleotidase: nt5c1ab, nt5c1aa, nt5c1bb, 131534235, nt5c2b, nt5c2l1, 131550583, 131552382, nt5c2a; 5'-nucleotidase: nt5e.
Nicotinamide D-ribonucleotide <=> NAD+. NAD+ + H2O <=> AMP + Nicotinamide D-ribonucleotide (R00103, EC 3.6.1.22, 3.6.1.9). Catalysed by ectonucleotide pyrophosphatase/phosphodiesterase family member 1/3: 131526080, enpp1; NAD+ diphosphatase: nudt12, nudt13.
Nicotinamide D-ribonucleotide <=> NAD+. ATP + Nicotinamide D-ribonucleotide <=> Diphosphate + NAD+ (R00137, EC 2.7.7.1, 2.7.7.18). Catalysed by nicotinamide mononucleotide adenylyltransferase: nmnat3, nmnat1, nmnat2.
Nicotinamide D-ribonucleotide <=> Nicotinamide. Nicotinamide D-ribonucleotide + Diphosphate <=> Nicotinamide + 5-Phospho-alpha-D-ribose 1-diphosphate (R01271, EC 2.4.2.12). Catalysed by nicotinamide phosphoribosyltransferase: nampt1 (131539219), nampt2 (131549701).
Nicotinamide-beta-riboside <=> Nicotinamide D-ribonucleotide. ATP + Nicotinamide-beta-riboside <=> ADP + Nicotinamide D-ribonucleotide (R02324, EC 2.7.1.22). Catalysed by nicotinamide/nicotinate riboside kinase: mibp2, nmrk2, mibp, nmrk1.
Bilirubin <=> Bilirubin beta-diglucuronide. 2 UDP-glucuronate + Bilirubin <=> 2 UDP + Bilirubin beta-diglucuronide (R02389, EC 2.4.1.17). Catalysed by glucuronosyltransferase: ugt5f1, 131532995, ugt5a2, ugt5a1, ugt5a5, 131535841, 131535864, 131535873, 131540390, 131540589, 131540591, 131541076, 131541436, ugt5g1, ugt5e1, 131546878, 131546880, 131546904, 131546905, ugt5d1, ugt5g2, 131548924, 131548927, 131548929.
Bilirubin <=> Biliverdin. Bilirubin + NAD+ <=> Biliverdin + NADH + H+ (R02391, EC 1.3.1.24). Catalysed by biliverdin reductase: blvra (131550914); biliverdin reductase / flavin reductase: blvrb (131523974).
Bilirubin <=> Biliverdin. Bilirubin + NADP+ <=> Biliverdin + NADPH + H+ (R02393, EC 1.3.1.24). Catalysed by biliverdin reductase: blvra; biliverdin reductase / flavin reductase: blvrb.
Cysteamine <=> Hypotaurine. Cysteamine + Oxygen <=> Hypotaurine (R02467, EC 1.13.11.19). Catalysed by cysteamine dioxygenase: adob (131523728), adoa (131551161).
Deoxycytidine <=> Deoxyuridine. Deoxycytidine + H2O <=> Deoxyuridine + Ammonia (R02485, EC 3.5.4.5). Catalysed by cytidine deaminase: 131531736, 131531737, zgc:103586, cdab.
Deoxyuridine <=> dUMP. ATP + Deoxyuridine <=> ADP + dUMP (R02099, EC 2.7.1.21). Catalysed by thymidine kinase: tk2, tk1.
Deoxyuridine <=> dUMP. dUMP + H2O <=> Deoxyuridine + Orthophosphate (R02102, EC 3.1.3.5, 3.1.3.89). Catalysed by 5'-nucleotidase: nt5c1ab, nt5c1aa, nt5c1bb, 131534235, nt5c2b, nt5c2l1, 131550583, 131552382, nt5c2a; 5'-deoxynucleotidase: hddc2; 5'-nucleotidase: nt5e.
Deoxyuridine <=> Uracil. Deoxyuridine + Orthophosphate <=> Uracil + 2-Deoxy-D-ribose 1-phosphate (R02484, EC 2.4.2.3, 2.4.2.4, 2.4.2.1). Catalysed by uridine phosphorylase: upp1, upp2; thymidine phosphorylase: tymp; purine-nucleoside phosphorylase: pnp4b, pnp5b, pnp6, pnp5a, pnp4a.
(R)-Lactaldehyde <=> Methylglyoxal. (R)-Lactaldehyde + NAD+ <=> Methylglyoxal + NADH + H+ (R02527, EC 1.1.1.79). Catalysed by glyoxylate/hydroxypyruvate reductase: grhprb, grhpra.
(R)-S-Lactoylglutathione <=> Methylglyoxal. (R)-S-Lactoylglutathione <=> Glutathione + Methylglyoxal (R02530, EC 4.4.1.5). Catalysed by lactoylglutathione lyase: glo1 (131552771).
Prostaglandin F2alpha <=> Prostaglandin E2. Prostaglandin F2alpha + NADP+ <=> Prostaglandin E2 + NADPH + H+ (R02581, EC 1.1.1.184, 1.1.1.189). Catalysed by carbonyl reductase 1: cbr1l, cbr1.
Prostaglandin E2 <=> Prostaglandin H2. Prostaglandin H2 <=> Prostaglandin E2 (R02265, EC 5.3.99.3). Catalysed by microsomal prostaglandin-E synthase 2: ptgesl (131545744); microsomal prostaglandin-E synthase 1: ptges (131541693); cytosolic prostaglandin-E synthase: ptges3a (131532654), ptges3b (131532706).
N-Trimethyl-2-aminoethylphosphonate <=> CMP-N-trimethyl-2-aminoethylphosphonate. CTP + N-Trimethyl-2-aminoethylphosphonate <=> Diphosphate + CMP-N-trimethyl-2-aminoethylphosphonate (R02590, EC 2.7.7.15). Catalysed by choline-phosphate cytidylyltransferase: pcyt1ab, pcyt1bb, pcyt1aa, pcyt1ba.
CMP-N-trimethyl-2-aminoethylphosphonate <=> Diacylglyceryl-N-trimethyl-2-aminoethylphosphonate. CMP-N-trimethyl-2-aminoethylphosphonate + 1,2-Diacyl-sn-glycerol <=> CMP + Diacylglyceryl-N-trimethyl-2-aminoethylphosphonate (R04922, EC 2.7.8.2). Catalysed by diacylglycerol cholinephosphotransferase: chpt1; choline/ethanolamine phosphotransferase: cept1b, cept1a.
beta-D-Fructose 2,6-bisphosphate <=> beta-D-Fructose 6-phosphate. beta-D-Fructose 2,6-bisphosphate + H2O <=> beta-D-Fructose 6-phosphate + Orthophosphate (R02731, EC 3.1.3.46). Catalysed by 6-phosphofructo-2-kinase / fructose-2,6-biphosphatase 3: pfkfb3 (131539334); fructose-2,6-bisphosphatase: tigara (131534120), tigarb (131539085).
beta-D-Fructose 6-phosphate <=> alpha-D-Glucose 6-phosphate. alpha-D-Glucose 6-phosphate <=> beta-D-Fructose 6-phosphate (R02740, EC 5.3.1.9). Catalysed by glucose-6-phosphate isomerase: gpib, gpia.
2-Deoxy-D-ribose 1-phosphate <=> 2-Deoxy-D-ribose 5-phosphate (R02749, EC 5.4.2.7). Catalysed by phosphoglucomutase / phosphopentomutase: pgm2.
2-Deoxy-D-ribose 5-phosphate <=> D-Glyceraldehyde 3-phosphate. 2-Deoxy-D-ribose 5-phosphate <=> D-Glyceraldehyde 3-phosphate + Acetaldehyde (R01066, EC 4.1.2.4). Catalysed by deoxyribose-phosphate aldolase: dera (131539031).
2-Deoxy-D-ribose 5-phosphate <=> Deoxyribose. 2-Deoxy-D-ribose 5-phosphate + ADP <=> Deoxyribose + ATP (R02750, EC 2.7.1.15). Catalysed by ribokinase: rbks.
3-Oxoacyl-[acyl-carrier protein] <=> (3R)-3-Hydroxyacyl-[acyl-carrier protein]. (3R)-3-Hydroxyacyl-[acyl-carrier protein] + NADP+ <=> 3-Oxoacyl-[acyl-carrier protein] + NADPH + H+ (R02767, EC 1.1.1.-). Catalysed by carbonyl reductase 4 / 3-oxoacyl-[acyl-carrier protein] reductase beta subunit: cbr4.
(3R)-3-Hydroxyacyl-[acyl-carrier protein] <=> trans-2,3-Dehydroacyl-[acyl-carrier protein]. (3R)-3-Hydroxyacyl-[acyl-carrier protein] <=> trans-2,3-Dehydroacyl-[acyl-carrier protein] + H2O (R10208, EC 4.2.1.-). Catalysed by 3-hydroxyacyl-thioester dehydratase, animal type: 131530838.
P1,P4-Bis(5'-xanthosyl) tetraphosphate <=> XTP. P1,P4-Bis(5'-xanthosyl) tetraphosphate + H2O <=> XTP + Xanthosine 5'-phosphate (R02805, EC 3.6.1.17). Catalysed by bis(5'-nucleosidyl)-tetraphosphatase: nudt2.
XTP <=> Xanthosine 5'-phosphate. XTP + H2O <=> Xanthosine 5'-phosphate + Diphosphate (R02720, EC 3.6.1.66). Catalysed by XTP/dITP diphosphohydrolase: itpa.
21-Deoxycortisol <=> Cortisol. 21-Deoxycortisol + [Reduced NADPH---hemoprotein reductase] + Oxygen <=> Cortisol + [Oxidized NADPH---hemoprotein reductase] + H2O (R02838, EC 1.14.14.16). Catalysed by steroid 21-monooxygenase: cyp21a2.
5-Hydroxyindoleacetaldehyde <=> Serotonin. Serotonin + H2O + Oxygen <=> 5-Hydroxyindoleacetaldehyde + Ammonia + Hydrogen peroxide (R02908, EC 1.4.3.4). Catalysed by monoamine oxidase: maoa, si:ch211-127i16.2.
Pantetheine <=> Pantetheine 4'-phosphate. ATP + Pantetheine <=> ADP + Pantetheine 4'-phosphate (R02971, EC 2.7.1.33). Catalysed by type II pantothenate kinase: pank1a, pank1b, pank2.
Leukotriene B4 <=> Leukotriene A4. Leukotriene A4 + H2O <=> Leukotriene B4 (R03057, EC 3.3.2.6). Catalysed by leukotriene-A4 hydrolase: lta4h (131539557).
Leukotriene A4 <=> 5(S)-HPETE. 5(S)-HPETE <=> Leukotriene A4 + H2O (R03058, EC 1.13.11.34). Catalysed by arachidonate 5-lipoxygenase: 131538449, 131538622, 131538839, 131539153, 131539371, alox5a (131552688).
5(S)-HPETE <=> Arachidonate. Arachidonate + Oxygen <=> 5(S)-HPETE (R01595, EC 1.13.11.34). Catalysed by arachidonate 5-lipoxygenase: 131538449, 131538622, 131538839, 131539153, 131539371, alox5a.
5(S)-HPETE <=> 5(S)-HETE. 2 Glutathione + 5(S)-HPETE <=> Glutathione disulfide + 5(S)-HETE + H2O (R07034, EC 1.11.1.12). Catalysed by phospholipid-hydroperoxide glutathione peroxidase: 131522086, gpx4a.
Leukotriene C4 <=> Leukotriene A4. Leukotriene A4 + Glutathione <=> Leukotriene C4 (R03059, EC 4.4.1.20). Catalysed by leukotriene-C4 synthase: ltc4s (131553486).
3-Mercaptolactate <=> Mercaptopyruvate. 3-Mercaptolactate + NAD+ <=> Mercaptopyruvate + NADH + H+ (R03104, EC 1.1.1.27). Catalysed by L-lactate dehydrogenase: ldha, ldhbb, ldhba.
N-Formyl-L-aspartate <=> L-Aspartate. N-Formyl-L-aspartate + H2O <=> Formate + L-Aspartate (R00526, EC 3.5.1.15). Catalysed by aspartoacylase: aspa.
4-Trimethylammoniobutanal <=> 4-Trimethylammoniobutanoate. 4-Trimethylammoniobutanal + NAD+ + H2O <=> 4-Trimethylammoniobutanoate + NADH + H+ (R03283, EC 1.2.1.3, 1.2.1.47). Catalysed by aldehyde dehydrogenase (NAD+): aldh3a2a, aldh3a1, aldh3a2b, aldh16a1, 131541617; aldehyde dehydrogenase family 9 member A1: aldh9a1b, aldh9a1a.1; aldehyde dehydrogenase family 7 member A1: aldh7a1.
4-Trimethylammoniobutanoate <=> Carnitine. 4-Trimethylammoniobutanoate + 2-Oxoglutarate + Oxygen <=> Carnitine + Succinate + CO2 (R02397, EC 1.14.11.1). Catalysed by gamma-butyrobetaine dioxygenase: bbox1 (131544492).
Pseudouridine <=> Pseudouridine 5'-phosphate. ATP + Pseudouridine <=> ADP + Pseudouridine 5'-phosphate (R03315, EC 2.7.1.83). Catalysed by pseudouridylate synthase / pseudouridine kinase: zgc:136858.
D-myo-Inositol 1,3-bisphosphate <=> Inositol 1-phosphate. D-myo-Inositol 1,3-bisphosphate + H2O <=> Inositol 1-phosphate + Orthophosphate (R03330, EC 3.1.3.64). Catalysed by myotubularin: mtm1.
Protein lysine <=> Procollagen 5-hydroxy-L-lysine. Protein lysine + 2-Oxoglutarate + Oxygen <=> Procollagen 5-hydroxy-L-lysine + Succinate + CO2 (R03376, EC 1.14.11.4). Catalysed by procollagen-lysine,2-oxoglutarate 5-dioxygenase 1: plod1a (131545940); procollagen-lysine,2-oxoglutarate 5-dioxygenase 2: plod2 (131533048); lysyl hydroxylase/galactosyltransferase/glucosyltransferase: plod3 (131531651).
Procollagen 5-hydroxy-L-lysine <=> 5-(D-Galactosyloxy)-L-lysine-procollagen. UDP-alpha-D-galactose + Procollagen 5-hydroxy-L-lysine <=> UDP + 5-(D-Galactosyloxy)-L-lysine-procollagen (R03380, EC 2.4.1.50). Catalysed by collagen beta-1,O-galactosyltransferase: colgalt2a (131526357), colgalt2b (131545838), colgalt1b (131547606), cercam (131548779); lysyl hydroxylase/galactosyltransferase/glucosyltransferase: plod3.
L-Hydroxylysine <=> 5-Phosphooxy-L-lysine. GTP + L-Hydroxylysine <=> GDP + 5-Phosphooxy-L-lysine (R03378, EC 2.7.1.81). Catalysed by hydroxylysine kinase: hykk.2 (131529650).
5-Phosphooxy-L-lysine <=> L-2-Aminoadipate 6-semialdehyde. 5-Phosphooxy-L-lysine + H2O <=> L-2-Aminoadipate 6-semialdehyde + Ammonia + Orthophosphate (R10270, EC 4.2.3.134). Catalysed by 5-phosphonooxy-L-lysine phospho-lyase: phykpl (131520462).
1-(1-Alkenyl)-sn-glycero-3-phosphoethanolamine <=> sn-Glycero-3-phosphoethanolamine. 1-(1-Alkenyl)-sn-glycero-3-phosphoethanolamine + H2O <=> Aldehyde + sn-Glycero-3-phosphoethanolamine (R03415, EC 3.3.2.2). Catalysed by alkenylglycerophosphocholine hydrolase: tmem86a (131534722), tmem86b (131536402).

Name of this pathway: Metabolic pathways - Onychostoma macrolepis
KEGG pathway omc01100
